model (BioSystemsUM/merlinv4_paper): Citric Acid Cycle
Organism: an organism or community that the file does not name
7 reactions and 27 genes.
The model file names no subsystems; reactions are grouped by the subsystem or pathway that their identifiers have in BiGG, VMH, KEGG or MetaCyc, so a group may be only a fragment of its pathway.

reaction | equation | compartment | EC | gene rule | PMID
Citrate+CoenzymeA+ATPC10H12N5O13P3=>Oxaloacetate+Phosphate+Acetyl-CoA+ADPC10H12N5O10P2 | Citrate_C6H5O7 + Coenzyme A_C21H32N7O16P3S + ATP C10H12N5O13P3_C10H12N5O13P3 -> Oxaloacetate_C4H2O5 + Phosphate_HPO4 + Acetyl-CoA_C23H34N7O17P3S + ADP C10H12N5O10P2_C10H12N5O10P2 | 3 | 2.3.3.8, 4.1.3.6 | maker_Scaffold_883-augustus-gene-0.137-mRNA-1 protein AED_0.12 eAED_0.12 QI_67|0.88|0.84|1|1|1|19|0|591 | -
Citrate<=>Isocitrate | Citrate_C6H5O7 <-> Isocitrate_C6H5O7 | 11 | 4.2.1.3 | genemark_Scaffold_2059-abinit-gene-0.4-mRNA-1 protein AED_0.30 eAED_0.30 QI_0|0.33|0.28|0.42|1|1|7|0|188 | -
Acetyl-CoA+H2OH2O+Oxaloacetate=>Citrate+H++CoenzymeA | Acetyl-CoA_C23H34N7O17P3S + H2O H2O_H2O + Oxaloacetate_C4H2O5 -> Citrate_C6H5O7 + H+_H + Coenzyme A_C21H32N7O16P3S | 10 | 2.3.3.1, 2.3.3.16, 2.3.3.3 | maker_Scaffold_374-augustus-gene-0.181-mRNA-1 protein AED_0.31 eAED_0.31 QI_0|0.33|0|0.5|1|1|4|0|195 | -
GTPC10H12N5O14P3+CoenzymeA+Succinate<=>Succinyl-CoA+GDPC10H12N5O11P2+Phosphate | GTP C10H12N5O14P3_C10H12N5O14P3 + Coenzyme A_C21H32N7O16P3S + Succinate_C4H4O4 <-> Succinyl-CoA_null + GDP C10H12N5O11P2_C10H12N5O11P2 + Phosphate_HPO4 | 11 | 6.2.1.4 | maker_Scaffold_498-augustus-gene-0.16-mRNA-1 protein AED_0.16 eAED_0.16 QI_0|1|0.81|1|1|1|11|0|417 | -
Isocitrate+Nicotinamideadeninedinucleotidephosphate<=>Nicotinamideadeninedinucleotidephosphate-reduced+2-Oxoglutarate+CO2CO2 | Isocitrate_C6H5O7 + Nicotinamide adenine dinucleotide phosphate_C21H25N7O17P3 <-> Nicotinamide adenine dinucleotide phosphate - reduced_C21H26N7O17P3 + 2-Oxoglutarate_C5H4O5 + CO2 CO2_CO2 | 3 | 1.1.1.42 | maker_Scaffold_126-snap-gene-0.176-mRNA-1 protein AED_0.12 eAED_0.12 QI_0|1|0.8|1|1|1|10|0|388 | -
Flavinadeninedinucleotideoxidized+Succinate=>Flavinadeninedinucleotidereduced+Fumarate | Flavin adenine dinucleotide oxidized_C27H31N9O15P2 + Succinate_C4H4O4 -> Flavin adenine dinucleotide reduced_C27H33N9O15P2 + Fumarate_C4H2O4 | 11 | 1.3.5.1 | genemark_Scaffold_568-abinit-gene-0.21-mRNA-1 protein AED_0.19 eAED_0.19 QI_0|0|0|0.75|1|1|4|0|128 | -
Fumarate+H2OH2O<=>L-Malate | Fumarate_C4H2O4 + H2O H2O_H2O <-> L-Malate_C4H4O5 | 11 | 4.2.1.2 | maker_Scaffold_21-augustus-gene-0.94-mRNA-1 protein AED_0.06 eAED_0.06 QI_22|0.88|0.8|1|1|1|10|0|456 | -